One subsystem of 1759399.3 (emmamglass/PATHGENN), a genome-scale metabolic model of Streptococcus sp. A12: 4 reactions and 8 genes.
The model file names no subsystems; reactions are grouped by the subsystem or pathway that their identifiers have in BiGG, VMH, KEGG or MetaCyc, so a group may be only a fragment of its pathway.
Identifiers like hdl:HALDL1_14705 are KEGG genes, often of other species, which seem to stand in for this genome's matching genes.

1. Formyltetrahydrofolate Hydrolase, EC 3.5.1.10
   H2O + 10-Formyltetrahydrofolate ⇌ Formate + H+ + Tetrahydrofolate  (cytosol)
   Genes: hdl:HALDL1_14705

2. Aminomethyltransferase, EC 1.4.4.2, 1.8.1.4, 2.1.2.10
   NAD + Glycine + Tetrahydrofolate ⇌ NADH + CO2 + NH3 + 5-10-Methylenetetrahydrofolate  (cytosol)
   Genes: stra:ATM98_02440

3. Phosphoglycolate Phosphatase, Glyoxysomal, EC 3.1.3.18
   2-Phosphoglycolate + H2O → Glycolate + Phosphate  (cytosol)
   Genes: orn:DV701_13055 or stc:str0217 or psab:PSAB_17015 or stra:ATM98_06820 or spet:CEP67_09565

4. CAT, EC 1.11.1.21, 1.11.1.6
   2 H2O2 → 2 H2O + O2  (cytosol)
   Genes: rsa:RSal33209_0845

Subsystem: Glyoxylate and dicarboxylate metabolism